A KEGG organism pathway
Organism: Burkholderia thailandensis USAMRU Malaysia #20 (Prokaryotes > Bacteria > Betaproteobacteria > Burkholderia)
Genes are placed on KEGG's reference pathway by orthology. The organism may not use every step.
Only part of this genome's gene assignments is listed here.

[Reaction sequence 1]
1. Palmitoyl-CoA => trans-Hexadec-2-enoyl-CoA. Palmitoyl-CoA + FAD <=> trans-Hexadec-2-enoyl-CoA + FADH2 (R01279, EC 1.3.8.7, 1.3.8.8). Catalysed by acyl-CoA dehydrogenase: BTRA_2321, BTRA_2920, BTRA_46, BTRA_5348, BTRA_5362, BTRA_5572; long-chain-acyl-CoA dehydrogenase: acadl (BTRA_483).
2. trans-Hexadec-2-enoyl-CoA <=> (S)-3-Hydroxyhexadecanoyl-CoA. (S)-3-Hydroxyhexadecanoyl-CoA <=> trans-Hexadec-2-enoyl-CoA + H2O (R04738, EC 4.2.1.17). Catalysed by enoyl-CoA hydratase: BTRA_1000; 3-hydroxyacyl-CoA dehydrogenase / enoyl-CoA hydratase / 3-hydroxybutyryl-CoA epimerase: BTRA_481.
3. (S)-3-Hydroxyhexadecanoyl-CoA <=> 3-Oxopalmitoyl-CoA. (S)-3-Hydroxyhexadecanoyl-CoA + NAD+ <=> 3-Oxopalmitoyl-CoA + NADH + H+ (R04737, EC 1.1.1.35). Catalysed by 3-hydroxyacyl-CoA dehydrogenase / enoyl-CoA hydratase / 3-hydroxybutyryl-CoA epimerase: BTRA_481; 3-hydroxyacyl-CoA dehydrogenase: BTRA_12, BTRA_187, BTRA_2103.
4. 3-Oxopalmitoyl-CoA <=> Tetradecanoyl-CoA + Acetyl-CoA. Tetradecanoyl-CoA + Acetyl-CoA <=> CoA + 3-Oxopalmitoyl-CoA (R03991, EC 2.3.1.16). Catalysed by acetyl-CoA acyltransferase: BTRA_2105, BTRA_11.
5. Tetradecanoyl-CoA => trans-Tetradec-2-enoyl-CoA. Tetradecanoyl-CoA + FAD <=> trans-Tetradec-2-enoyl-CoA + FADH2 (R03990, EC 1.3.8.7, 1.3.8.8). Catalysed by acyl-CoA dehydrogenase: BTRA_2321, BTRA_2920, BTRA_46, BTRA_5348, BTRA_5362, BTRA_5572; long-chain-acyl-CoA dehydrogenase: acadl.
6. trans-Tetradec-2-enoyl-CoA <=> (S)-3-Hydroxytetradecanoyl-CoA. (S)-3-Hydroxytetradecanoyl-CoA <=> trans-Tetradec-2-enoyl-CoA + H2O (R04740, EC 4.2.1.17). Catalysed by enoyl-CoA hydratase: BTRA_1000; 3-hydroxyacyl-CoA dehydrogenase / enoyl-CoA hydratase / 3-hydroxybutyryl-CoA epimerase: BTRA_481.
7. (S)-3-Hydroxytetradecanoyl-CoA <=> 3-Oxotetradecanoyl-CoA. (S)-3-Hydroxytetradecanoyl-CoA + NAD+ <=> 3-Oxotetradecanoyl-CoA + NADH (R04739, EC 1.1.1.35). Catalysed by 3-hydroxyacyl-CoA dehydrogenase / enoyl-CoA hydratase / 3-hydroxybutyryl-CoA epimerase: BTRA_481; 3-hydroxyacyl-CoA dehydrogenase: BTRA_12, BTRA_187, BTRA_2103.
8. 3-Oxotetradecanoyl-CoA <=> Lauroyl-CoA + Acetyl-CoA. Lauroyl-CoA + Acetyl-CoA <=> CoA + 3-Oxotetradecanoyl-CoA (R03858, EC 2.3.1.16). Catalysed by acetyl-CoA acyltransferase: BTRA_2105, BTRA_11.
9. Lauroyl-CoA => 2-trans-Dodecenoyl-CoA. Lauroyl-CoA + FAD <=> 2-trans-Dodecenoyl-CoA + FADH2 (R03857, EC 1.3.8.7, 1.3.8.8). Catalysed by acyl-CoA dehydrogenase: BTRA_2321, BTRA_2920, BTRA_46, BTRA_5348, BTRA_5362, BTRA_5572; long-chain-acyl-CoA dehydrogenase: acadl.
10. 2-trans-Dodecenoyl-CoA <=> (S)-3-Hydroxydodecanoyl-CoA. (S)-3-Hydroxydodecanoyl-CoA <=> 2-trans-Dodecenoyl-CoA + H2O (R04170, EC 4.2.1.17). Catalysed by enoyl-CoA hydratase: BTRA_1000; 3-hydroxyacyl-CoA dehydrogenase / enoyl-CoA hydratase / 3-hydroxybutyryl-CoA epimerase: BTRA_481.
11. (S)-3-Hydroxydodecanoyl-CoA <=> 3-Oxododecanoyl-CoA. (S)-3-Hydroxydodecanoyl-CoA + NAD+ <=> 3-Oxododecanoyl-CoA + NADH + H+ (R04741, EC 1.1.1.35). Catalysed by 3-hydroxyacyl-CoA dehydrogenase / enoyl-CoA hydratase / 3-hydroxybutyryl-CoA epimerase: BTRA_481; 3-hydroxyacyl-CoA dehydrogenase: BTRA_12, BTRA_187, BTRA_2103.
12. 3-Oxododecanoyl-CoA <=> Decanoyl-CoA + Acetyl-CoA. Decanoyl-CoA + Acetyl-CoA <=> CoA + 3-Oxododecanoyl-CoA (R04742, EC 2.3.1.16). Catalysed by acetyl-CoA acyltransferase: BTRA_2105, BTRA_11.
13. Decanoyl-CoA => trans-Dec-2-enoyl-CoA. Decanoyl-CoA + FAD <=> trans-Dec-2-enoyl-CoA + FADH2 (R04754, EC 1.3.8.7, 1.3.8.8). Catalysed by acyl-CoA dehydrogenase: BTRA_2321, BTRA_2920, BTRA_46, BTRA_5348, BTRA_5362, BTRA_5572; long-chain-acyl-CoA dehydrogenase: acadl.
14. trans-Dec-2-enoyl-CoA <=> (S)-Hydroxydecanoyl-CoA. (S)-Hydroxydecanoyl-CoA <=> trans-Dec-2-enoyl-CoA + H2O (R04744, EC 4.2.1.17). Catalysed by enoyl-CoA hydratase: BTRA_1000; 3-hydroxyacyl-CoA dehydrogenase / enoyl-CoA hydratase / 3-hydroxybutyryl-CoA epimerase: BTRA_481.
15. (S)-Hydroxydecanoyl-CoA <=> 3-Oxodecanoyl-CoA. (S)-Hydroxydecanoyl-CoA + NAD+ <=> 3-Oxodecanoyl-CoA + NADH + H+ (R04743, EC 1.1.1.35). Catalysed by 3-hydroxyacyl-CoA dehydrogenase: BTRA_12, BTRA_187, BTRA_2103.
16. 3-Oxodecanoyl-CoA <=> Octanoyl-CoA + Acetyl-CoA. Octanoyl-CoA + Acetyl-CoA <=> CoA + 3-Oxodecanoyl-CoA (R03778, EC 2.3.1.16). Catalysed by acetyl-CoA acyltransferase: BTRA_2105, BTRA_11.
17. Octanoyl-CoA => trans-Oct-2-enoyl-CoA. Octanoyl-CoA + FAD <=> trans-Oct-2-enoyl-CoA + FADH2 (R03777, EC 1.3.8.7, 1.3.8.8). Catalysed by acyl-CoA dehydrogenase: BTRA_2321, BTRA_2920, BTRA_46, BTRA_5348, BTRA_5362, BTRA_5572; long-chain-acyl-CoA dehydrogenase: acadl.
18. trans-Oct-2-enoyl-CoA <=> (S)-3-Hydroxyoctanoyl-CoA. (S)-3-Hydroxyoctanoyl-CoA <=> trans-Oct-2-enoyl-CoA + H2O (R04746, EC 4.2.1.17). Catalysed by enoyl-CoA hydratase: BTRA_1000; 3-hydroxyacyl-CoA dehydrogenase / enoyl-CoA hydratase / 3-hydroxybutyryl-CoA epimerase: BTRA_481.
19. (S)-3-Hydroxyoctanoyl-CoA <=> 3-Oxooctanoyl-CoA. (S)-3-Hydroxyoctanoyl-CoA + NAD+ <=> 3-Oxooctanoyl-CoA + NADH + H+ (R04745, EC 1.1.1.35). Catalysed by 3-hydroxyacyl-CoA dehydrogenase / enoyl-CoA hydratase / 3-hydroxybutyryl-CoA epimerase: BTRA_481; 3-hydroxyacyl-CoA dehydrogenase: BTRA_12, BTRA_187, BTRA_2103.
20. 3-Oxooctanoyl-CoA <=> Hexanoyl-CoA + Acetyl-CoA. Hexanoyl-CoA + Acetyl-CoA <=> CoA + 3-Oxooctanoyl-CoA (R04747, EC 2.3.1.16). Catalysed by acetyl-CoA acyltransferase: BTRA_2105, BTRA_11.
21. Hexanoyl-CoA => trans-Hex-2-enoyl-CoA. Hexanoyl-CoA + FAD <=> trans-Hex-2-enoyl-CoA + FADH2 (R04751, EC 1.3.8.7, 1.3.8.8). Catalysed by acyl-CoA dehydrogenase: BTRA_2321, BTRA_2920, BTRA_46, BTRA_5348, BTRA_5362, BTRA_5572; long-chain-acyl-CoA dehydrogenase: acadl.
22. trans-Hex-2-enoyl-CoA <=> (S)-Hydroxyhexanoyl-CoA. (S)-Hydroxyhexanoyl-CoA <=> trans-Hex-2-enoyl-CoA + H2O (R04749, EC 4.2.1.17). Catalysed by enoyl-CoA hydratase: BTRA_1000; 3-hydroxyacyl-CoA dehydrogenase / enoyl-CoA hydratase / 3-hydroxybutyryl-CoA epimerase: BTRA_481.
23. (S)-Hydroxyhexanoyl-CoA <=> 3-Oxohexanoyl-CoA. (S)-Hydroxyhexanoyl-CoA + NAD+ <=> 3-Oxohexanoyl-CoA + NADH + H+ (R04748, EC 1.1.1.35). Catalysed by 3-hydroxyacyl-CoA dehydrogenase / enoyl-CoA hydratase / 3-hydroxybutyryl-CoA epimerase: BTRA_481; 3-hydroxyacyl-CoA dehydrogenase: BTRA_12, BTRA_187, BTRA_2103.
24. 3-Oxohexanoyl-CoA <=> Butanoyl-CoA + Acetyl-CoA. Acetyl-CoA + Butanoyl-CoA <=> CoA + 3-Oxohexanoyl-CoA (R01177, EC 2.3.1.16, 2.3.1.9). Catalysed by acetyl-CoA C-acetyltransferase: BTRA_2105, BTRA_2214, BTRA_2219, BTRA_235, BTRA_482; acetyl-CoA acyltransferase: BTRA_2105, BTRA_11.
25. Butanoyl-CoA => Crotonoyl-CoA. Butanoyl-CoA + FAD <=> FADH2 + Crotonoyl-CoA (R01175, EC 1.3.8.7). Catalysed by acyl-CoA dehydrogenase: BTRA_2321, BTRA_2920, BTRA_46, BTRA_5348, BTRA_5362, BTRA_5572.
26. Crotonoyl-CoA <=> (S)-3-Hydroxybutanoyl-CoA. (S)-3-Hydroxybutanoyl-CoA <=> Crotonoyl-CoA + H2O (R03026, EC 4.2.1.17). Catalysed by enoyl-CoA hydratase: BTRA_1000; 3-hydroxyacyl-CoA dehydrogenase / enoyl-CoA hydratase / 3-hydroxybutyryl-CoA epimerase: BTRA_481.
27. (S)-3-Hydroxybutanoyl-CoA <=> Acetoacetyl-CoA. (S)-3-Hydroxybutanoyl-CoA + NAD+ <=> Acetoacetyl-CoA + NADH + H+ (R01975, EC 1.1.1.35). Catalysed by 3-hydroxyacyl-CoA dehydrogenase / enoyl-CoA hydratase / 3-hydroxybutyryl-CoA epimerase: BTRA_481; 3-hydroxyacyl-CoA dehydrogenase: BTRA_12, BTRA_187, BTRA_2103.
28. Acetoacetyl-CoA <=> Acetyl-CoA. 2 Acetyl-CoA <=> CoA + Acetoacetyl-CoA (R00238, EC 2.3.1.16, 2.3.1.9). Catalysed by acetyl-CoA C-acetyltransferase: BTRA_2105, BTRA_2214, BTRA_2219, BTRA_235, BTRA_482; acetyl-CoA acyltransferase: BTRA_2105, BTRA_11.

[Further reactions]
  Hexadecanoic acid <=> Palmitoyl-CoA. ATP + Hexadecanoic acid + CoA <=> AMP + Palmitoyl-CoA + Diphosphate (R01280, EC 6.2.1.3). Catalysed by long-chain-fatty-acid---CoA ligase: BTRA_1009, fadD (BTRA_2485), BTRA_3289, BTRA_3885, BTRA_5341.
  (S)-3-Hydroxybutanoyl-CoA <=> (R)-3-Hydroxybutanoyl-CoA (R03276, EC 5.1.2.3). Catalysed by 3-hydroxyacyl-CoA dehydrogenase / enoyl-CoA hydratase / 3-hydroxybutyryl-CoA epimerase: BTRA_481.
  Glutaryl-CoA => Crotonoyl-CoA. Glutaryl-CoA + FAD <=> FADH2 + Crotonoyl-CoA + CO2 (R02487, EC 1.3.8.6). Catalysed by glutaryl-CoA dehydrogenase: BTRA_1289.
  Primary alcohol <=> Aldehyde. Primary alcohol + NAD+ <=> Aldehyde + NADH + H+ (R00623, EC 1.1.1.1). Catalysed by S-(hydroxymethyl)glutathione dehydrogenase / alcohol dehydrogenase: BTRA_3330; alcohol dehydrogenase, propanol-preferring: BTRA_5481, BTRA_5511; alcohol dehydrogenase: BTRA_2295.
  Aldehyde <=> Fatty acid. Aldehyde + NAD+ + H2O <=> Fatty acid + NADH + H+ (R00631, EC 1.2.1.3). Catalysed by aldehyde dehydrogenase (NAD+): BTRA_2229, BTRA_3141.
  Fatty acid => omega-Hydroxy fatty acid. Fatty acid + Oxygen + 2 Reduced rubredoxin + 2 H+ <=> omega-Hydroxy fatty acid + 2 Oxidized rubredoxin + H2O (R01347, EC 1.14.15.3). Catalysed by alkane 1-monooxygenase: BTRA_1732.
  Oxidized rubredoxin => Reduced rubredoxin. 2 Reduced rubredoxin + NAD+ + H+ <=> 2 Oxidized rubredoxin + NADH (R02000, EC 1.18.1.3). Catalysed by 3-phenylpropionate/trans-cinnamate dioxygenase ferredoxin reductase component: BTRA_4184.
  Reduced rubredoxin + Alkane => Primary alcohol + Oxidized rubredoxin. Alkane + 2 Reduced rubredoxin + Oxygen + 2 H+ <=> 2 Oxidized rubredoxin + Primary alcohol + H2O (R02281, EC 1.14.15.3). Catalysed by alkane 1-monooxygenase: BTRA_1732.

Name of this pathway: Fatty acid degradation - Burkholderia thailandensis USAMRU Malaysia #20
KEGG pathway bthm00071
Class: Metabolism > Lipid metabolism

[Modules complete in this genome]
  beta-Oxidation, acyl-CoA synthesis (M00086)
  beta-Oxidation (M00087)
